One subsystem of Leptolyngbya_sp.O-77 (paromita98/RECONSTRUCTION-OF-GENOME-SCALE-METABOLIC-MODEL), a genome-scale metabolic model of an organism or community that the file does not name: 41 reactions and 12 genes.

1. 2,5-dioxopentanoate:NADP+ 5-oxidoreductase, EC 1.2.1.26
   H2O + NADP + 2,5-Dioxopentanoate <=> 2 H+ + 2-Oxoglutarate + NADPH  (cytosol)
   Genes: NZ_AP017367_1_1610147_1608759 or NZ_AP017367_1_2937659_2939098 or NZ_AP017367_1_3377048_3378463 or NZ_AP017367_1_3406301_3404772 or NZ_AP017367_1_834829_833447

2. Acetaldehyde:NAD+ oxidoreductase, EC 1.2.1.5
   H2O + NAD + Acetaldehyde => 2 H+ + NADH + Acetate  (cytosol)
   Genes: NZ_AP017367_1_1610147_1608759 or NZ_AP017367_1_2937653_2939086 or NZ_AP017367_1_3377051_3378466 or NZ_AP017367_1_3406301_3404772 or NZ_AP017367_1_834829_833447

3. 3-aminopropanal:NAD+ oxidoreductase, EC 1.2.1.5
   2 H+ + NADH + beta-Alanine <=> H2O + NAD + 3-Aminopropanal  (cytosol)
   Genes: NZ_AP017367_1_1610147_1608759 or NZ_AP017367_1_2937653_2939086 or NZ_AP017367_1_3377051_3378466 or NZ_AP017367_1_3406301_3404772 or NZ_AP017367_1_834844_833453

4. D-Glyceraldehyde:NAD+ oxidoreductase, EC 1.2.1.3, 1.1.1.70
   H2O + NAD + D-Glyceraldehyde => 2 H+ + NADH + Glycerate  (cytosol)
   Genes: NZ_AP017367_1_1610147_1608759 or NZ_AP017367_1_2937653_2939086 or NZ_AP017367_1_3377048_3378463 or NZ_AP017367_1_3406301_3404772 or NZ_AP017367_1_834829_833447

5. 4-Aminobutyraldehyde:NAD+ oxidoreductase, EC 1.2.1.3, 1.1.1.70
   H2O + NADP + 4-Aminobutanal => 2 H+ + NADPH + GABA  (cytosol)
   Genes: NZ_AP017367_1_1610147_1608759 or NZ_AP017367_1_2937653_2939086 or NZ_AP017367_1_3377048_3378463 or NZ_AP017367_1_3406301_3404772 or NZ_AP017367_1_834829_833447

6. Tryptamine:oxygen oxidoreductase(deaminating)(flavin-containing), EC 1.4.3.22
   H2O + O2 + Tryptamine => NH3 + H2O2 + Indoleacetaldehyde  (cytosol)
   Genes: NZ_AP017367_1_2337807_2335879 or NZ_AP017367_1_3913643_3914974

7. Indole-3-acetaldehyde:NAD+ oxidoreductase, EC 1.2.1.3, 1.1.1.70
   H2O + NAD + Indoleacetaldehyde <=> 2 H+ + NADH + Indoleacetate  (cytosol)
   Genes: NZ_AP017367_1_1610147_1608759 or NZ_AP017367_1_2937653_2939086 or NZ_AP017367_1_3377048_3378463 or NZ_AP017367_1_3406301_3404772 or NZ_AP017367_1_834829_833447

8. Tyramine:oxygen oxidoreductase(deaminating)(flavin-containing), EC 1.4.3.21, 1.4.3.4, 1.4.3.9
   H2O + O2 + Tyramine => NH3 + H2O2 + 4-Hydroxyphenylacetaldehyde  (cytosol)
   Genes: NZ_AP017367_1_2337807_2335879 or NZ_AP017367_1_3913643_3914974

9. Aminoacetone:oxygen oxidoreductase(deaminating)(flavin-containing), EC 1.4.3.21, 1.4.3.4, 1.4.3.9
   H2O + O2 + Aminoacetone => NH3 + 2-Oxopropanal + H2O2  (cytosol)
   Genes: NZ_AP017367_1_2337807_2335879 or NZ_AP017367_1_3913643_3914974

10. 4-[(1R)-2-Amino-1-hydroxyethyl]-1,2-benzenediol:oxygen oxidoreductase(deaminating)(flavin-containing), EC 1.4.3.21, 1.4.3.4, 1.4.3.9
   H2O + O2 + Arterenol => NH3 + H2O2 + 3,4-Dihydroxymandelaldehyde  (cytosol)
   Genes: NZ_AP017367_1_2337807_2335879 or NZ_AP017367_1_3913643_3914974

11. 3,4-Dihydroxymandelaldehyde:NAD+ oxidoreductase, EC 1.2.1.5
   H2O + NAD + 3,4-Dihydroxymandelaldehyde <=> 2 H+ + NADH + Dihydroxymandelic acid  (cytosol)
   Genes: NZ_AP017367_1_1610147_1608759 or NZ_AP017367_1_2937653_2939086 or NZ_AP017367_1_3377051_3378466 or NZ_AP017367_1_3406301_3404772 or NZ_AP017367_1_834829_833447

12. 4-aminobutanal:NAD+ 1-oxidoreductase, EC 1.2.1.19, 1.5.1.35
   H2O + NAD + 4-Aminobutanal => 2 H+ + NADH + GABA  (cytosol)
   Genes: NZ_AP017367_1_1610147_1608759 or NZ_AP017367_1_2937653_2939086 or NZ_AP017367_1_3377048_3378463 or NZ_AP017367_1_3406301_3404772 or NZ_AP017367_1_834844_833453

13. Phenethylamine:oxygen oxidoreductase (deaminating), EC 1.4.3.21, 1.4.3.4, 1.4.3.9
   H2O + O2 + Phenethylamine => NH3 + H2O2 + alpha-Tolualdehyde  (cytosol)
   Genes: NZ_AP017367_1_2337807_2335879 or NZ_AP017367_1_3913643_3914974

14. 5-Hydroxytryptamine:oxygen oxidoreductase(deaminating)(flavin-containing), EC 1.4.3.21, 1.4.3.4, 1.4.3.9
   H2O + O2 + Serotonin => NH3 + H2O2 + 5-Hydroxyindoleacetaldehyde  (cytosol)
   Genes: NZ_AP017367_1_2337807_2335879 or NZ_AP017367_1_3913643_3914974

15. 5-Hydroxyindoleacetaldehyde:NAD+ oxidoreductase, EC 1.2.1.3, 1.1.1.70
   H2O + NAD + 5-Hydroxyindoleacetaldehyde <=> 2 H+ + NADH + 5-Hydroxyindoleacetate  (cytosol)
   Genes: NZ_AP017367_1_1610147_1608759 or NZ_AP017367_1_2937653_2939086 or NZ_AP017367_1_3377048_3378463 or NZ_AP017367_1_3406301_3404772 or NZ_AP017367_1_834829_833447

16. 4-[(1R)-1-Hydroxy-2-(methylamino)ethyl]-1,2-benzenediol:oxygen oxidoreductase(deaminating)(flavin-containing), EC 1.4.3.21, 1.4.3.4, 1.4.3.9
   H2O + O2 + L-Adrenaline => H2O2 + Methanamine + 3,4-Dihydroxymandelaldehyde  (cytosol)
   Genes: NZ_AP017367_1_2337807_2335879 or NZ_AP017367_1_3913643_3914974

17. 2-Propyn-1-al:NAD+ oxidoreductase, EC 1.2.1.3, 1.1.1.70
   H2O + NAD + 2-Propyn-1-al <=> 2 H+ + NADH + Propynoate  (cytosol)
   Genes: NZ_AP017367_1_1610147_1608759 or NZ_AP017367_1_2937653_2939086 or NZ_AP017367_1_3377048_3378463 or NZ_AP017367_1_3406301_3404772 or NZ_AP017367_1_834829_833447

18. D-Glucuronolactone:NAD+ oxidoreductase, EC 1.2.1.3, 1.1.1.70
   2 H2O + NAD + Glucurone => 3 H+ + NADH + D-Glucarate  (cytosol)
   Genes: NZ_AP017367_1_1610147_1608759 or NZ_AP017367_1_2937653_2939086 or NZ_AP017367_1_3377048_3378463 or NZ_AP017367_1_3406301_3404772 or NZ_AP017367_1_834829_833447

19. 4-Trimethylammoniobutanal:NAD+ 1-oxidoreductase, EC 1.2.1.47
   H2O + NAD + 4-Trimethylammoniobutanal <=> 2 H+ + NADH + gamma-butyrobetaine  (cytosol)
   Genes: NZ_AP017367_1_1610186_1608744 or NZ_AP017367_1_2937653_2939086 or NZ_AP017367_1_3377036_3378457 or NZ_AP017367_1_3406301_3404772 or NZ_AP017367_1_834829_833447

20. (S)-Methylmalonate semialdehyde:NAD+ oxidoreductase, EC 1.2.1.3, 1.1.1.70
   H2O + NAD + 3-Oxo-2-methylpropanoate <=> 2 H+ + NADH + Methylmalonate  (cytosol)
   Genes: NZ_AP017367_1_1610147_1608759 or NZ_AP017367_1_2937653_2939086 or NZ_AP017367_1_3377048_3378463 or NZ_AP017367_1_3406301_3404772 or NZ_AP017367_1_834829_833447

21. N-Acetylputrescine:oxygen oxidoreductase(deaminating)(flavin-containing), EC 1.4.3.21, 1.4.3.4, 1.4.3.9
   H2O + O2 + N-Acetylputrescine => NH3 + H2O2 + N4-Acetylaminobutanal  (cytosol)
   Genes: NZ_AP017367_1_2337807_2335879 or NZ_AP017367_1_3913643_3914974

22. N4-Acetylaminobutanal:NAD+ oxidoreductase, EC 1.2.1.3, 1.1.1.70
   H2O + NAD + N4-Acetylaminobutanal <=> 2 H+ + NADH + 4-Acetamidobutanoate  (cytosol)
   Genes: NZ_AP017367_1_1610147_1608759 or NZ_AP017367_1_2937653_2939086 or NZ_AP017367_1_3377048_3378463 or NZ_AP017367_1_3406301_3404772 or NZ_AP017367_1_834829_833447

23. Imidazole acetaldehyde:NAD+ oxidoreductase, EC 1.2.1.3, 1.1.1.70
   H2O + NAD + Imidazole acetaldehyde <=> 2 H+ + NADH + 4-Imidazoleacetate  (cytosol)
   Genes: NZ_AP017367_1_1610147_1608759 or NZ_AP017367_1_2937653_2939086 or NZ_AP017367_1_3377048_3378463 or NZ_AP017367_1_3406301_3404772 or NZ_AP017367_1_834829_833447

24. 4-(2-Aminoethyl)-1,2-benzenediol:oxygen oxidoreductase(deaminating)(flavin-containing), EC 1.4.3.21, 1.4.3.4, 1.4.3.9
   H2O + O2 + Dopamine => NH3 + H2O2 + Protocatechuatealdehyde  (cytosol)
   Genes: NZ_AP017367_1_2337807_2335879 or NZ_AP017367_1_3913643_3914974

25. 3,4-Dihydroxyphenylacetaldehyde:NAD+ oxidoreductase, EC 1.2.1.5
   H2O + NAD + Protocatechuatealdehyde <=> 2 H+ + NADH + Homoprotocatechuate  (cytosol)
   Genes: NZ_AP017367_1_1610147_1608759 or NZ_AP017367_1_2937653_2939086 or NZ_AP017367_1_3377051_3378466 or NZ_AP017367_1_3406301_3404772 or NZ_AP017367_1_834844_833453

26. 3alpha,7alpha-Dihydroxy-5beta-cholestan-26-al:NAD+ oxidoreductase, EC 1.2.1.3, 1.1.1.70
   H2O + NAD + 3alpha,7alpha-Dihydroxy-5beta-cholestan-26-al <=> 2 H+ + NADH + 3alpha,7alpha-Dihydroxy-5beta-cholestanate  (cytosol)
   Genes: NZ_AP017367_1_1610147_1608759 or NZ_AP017367_1_2937653_2939086 or NZ_AP017367_1_3377048_3378463 or NZ_AP017367_1_3406301_3404772 or NZ_AP017367_1_834829_833447

27. N-Methylhistamine:oxygen oxidoreductase (deaminating) (copper-containing), EC 1.4.3.21, 1.4.3.4, 1.4.3.9
   H2O + O2 + 3-Methylhistamine => NH3 + H2O2 + Methylimidazoleacetaldehyde  (cytosol)
   Genes: NZ_AP017367_1_2337807_2335879 or NZ_AP017367_1_3913643_3914974

28. 3-Methoxytyramine:oxygen oxidoreductase (deaminating) (copper-containing), EC 1.4.3.21, 1.4.3.4, 1.4.3.9
   H2O + O2 + 3-Methoxytyramine => NH3 + H2O2 + 3-Methoxy-4-hydroxyphenylacetaldehyde  (cytosol)
   Genes: NZ_AP017367_1_2337807_2335879 or NZ_AP017367_1_3913643_3914974

29. L-Normetanephrine:oxygen oxidoreductase (deaminating) (copper-containing), EC 1.4.3.21, 1.4.3.4, 1.4.3.9
   H2O + O2 + L-Normetanephrine => NH3 + H2O2 + 3-Methoxy-4-hydroxyphenylglycolaldehyde  (cytosol)
   Genes: NZ_AP017367_1_2337807_2335879 or NZ_AP017367_1_3913643_3914974

30. 3-Methoxy-4-hydroxyphenylglycolaldehyde:NAD+ oxidoreductase, EC 1.2.1.5
   H2O + NAD + 3-Methoxy-4-hydroxyphenylglycolaldehyde <=> 2 H+ + NADH + Vanillylmandelic acid  (cytosol)
   Genes: NZ_AP017367_1_1610147_1608759 or NZ_AP017367_1_2937653_2939086 or NZ_AP017367_1_3377051_3378466 or NZ_AP017367_1_3406301_3404772 or NZ_AP017367_1_834829_833447

31. L-Metanephrine:oxygen oxidoreductase (deaminating) (flavin-containing), EC 1.4.3.21, 1.4.3.4, 1.4.3.9
   H2O + O2 + L-Metanephrine => H2O2 + Methanamine + 3-Methoxy-4-hydroxyphenylglycolaldehyde  (cytosol)
   Genes: NZ_AP017367_1_2337807_2335879 or NZ_AP017367_1_3913643_3914974

32. 3-Hydroxykynurenamine:oxygen oxidoreductase(deaminating)(flavin-containing), EC 1.4.3.21, 1.4.3.4, 1.4.3.9
   O2 + 3-Hydroxykynurenamine => NH3 + H2O2 + Quinoline-4,8-diol  (cytosol)
   Genes: NZ_AP017367_1_2337807_2335879 or NZ_AP017367_1_3913643_3914974

33. 5-Hydroxykynurenamine:oxygen oxidoreductase(deaminating)(flavin-containing), EC 1.4.3.21, 1.4.3.4, 1.4.3.9
   O2 + 5-Hydroxykynurenamine => NH3 + H2O2 + Quinoline-4,6-diol  (cytosol)
   Genes: NZ_AP017367_1_2337807_2335879 or NZ_AP017367_1_3913643_3914974

34. Chloroacetaldehyde:NAD+ oxidoreductase, EC 1.2.1.3, 1.1.1.70
   H2O + NAD + 2-Chloroethanal <=> 2 H+ + NADH + Chloroacetic acid  (cytosol)
   Genes: NZ_AP017367_1_1610147_1608759 or NZ_AP017367_1_2937653_2939086 or NZ_AP017367_1_3377048_3378463 or NZ_AP017367_1_3406301_3404772 or NZ_AP017367_1_834829_833447

35. Aldehyde:NAD+ oxidoreductase, EC 1.2.1.3, 1.1.1.70
   H2O + NAD + Perillaldehyde <=> 2 H+ + NADH + Perillic acid  (cytosol)
   Genes: NZ_AP017367_1_1610147_1608759 or NZ_AP017367_1_2937653_2939086 or NZ_AP017367_1_3377048_3378463 or NZ_AP017367_1_3406301_3404772 or NZ_AP017367_1_834829_833447

36. 1-octanal dehydrogenase (NAD+), EC 1.2.1.3, 1.1.1.70
   H2O + NAD + octanal <=> 2 H+ + NADH + octanoate  (cytosol)
   Genes: NZ_AP017367_1_1610147_1608759 or NZ_AP017367_1_2937653_2939086 or NZ_AP017367_1_3377048_3378463 or NZ_AP017367_1_3406301_3404772 or NZ_AP017367_1_834829_833447

37. fatty aldehyde dehydrogenase, EC 1.2.1.3, 1.1.1.70
   H2O + NAD + 1-Octanal <=> 2 H+ + NADH + octanoate  (cytosol)
   Genes: NZ_AP017367_1_1610147_1608759 or NZ_AP017367_1_2937653_2939086 or NZ_AP017367_1_3377048_3378463 or NZ_AP017367_1_3406301_3404772 or NZ_AP017367_1_834829_833447

38. didemethylcitalopram:oxygen oxidoreductase(deaminating)(flavin-containing), EC 1.4.3.21, 1.4.3.4, 1.4.3.9
   H2O + O2 + Didemethylcitalopram => NH3 + H2O2 + Citalopram aldehyde  (cytosol)
   Genes: NZ_AP017367_1_2337807_2335879 or NZ_AP017367_1_3913643_3914974

39. Citalopram:oxygen oxidoreductase(deaminating)(flavin-containing), EC 1.4.3.21, 1.4.3.4, 1.4.3.9
   H2O + O2 + Citalopram => H2O2 + (CH3)2NH + Citalopram aldehyde  (cytosol)
   Genes: NZ_AP017367_1_2337807_2335879 or NZ_AP017367_1_3913643_3914974

40. Demethylcitalopram:oxygen oxidoreductase(deaminating)(flavin-containing), EC 1.4.3.21, 1.4.3.4, 1.4.3.9
   H2O + O2 + Demethylcitalopram => H2O2 + Methanamine + Citalopram aldehyde  (cytosol)
   Genes: NZ_AP017367_1_2337807_2335879 or NZ_AP017367_1_3913643_3914974

41. 3-Butyn-1-al:NAD+ oxidoreductase, EC 1.2.1.3, 1.1.1.70
   H2O + NAD + 3-Butyn-1-al <=> 2 H+ + NADH + 3-Butynoate  (cytosol)
   Genes: NZ_AP017367_1_1610147_1608759 or NZ_AP017367_1_2937653_2939086 or NZ_AP017367_1_3377048_3378463 or NZ_AP017367_1_3406301_3404772 or NZ_AP017367_1_834829_833447

Genes: NZ_AP017367_1_1610147_1608759, NZ_AP017367_1_2937659_2939098, NZ_AP017367_1_3377048_3378463, NZ_AP017367_1_3406301_3404772, NZ_AP017367_1_834829_833447, NZ_AP017367_1_2937653_2939086, NZ_AP017367_1_3377051_3378466, NZ_AP017367_1_834844_833453, NZ_AP017367_1_2337807_2335879, NZ_AP017367_1_3913643_3914974, NZ_AP017367_1_1610186_1608744, NZ_AP017367_1_3377036_3378457

Subsystem: dopamine degradation